EMBL GEMs Enterococcus cecorum SA3: Anaplerotic Reactions
Organism: Enterococcus cecorum SA3
4 reactions and 4 genes.
The model file names no subsystems; reactions are grouped by the subsystem or pathway that their identifiers have in BiGG, VMH, KEGG or MetaCyc, so a group may be only a fragment of its pathway.

1. Malic enzyme (NAD), EC 1.1.1.39
   L-Malate + Nicotinamide adenine dinucleotide → CO2 + Nicotinamide adenine dinucleotide - reduced + Pyruvate  (cytosol)
   Genes: WP_016250518.1

2. Inorganic diphosphatase, EC 3.6.1.1
   H2O + Diphosphate → H+ + 2 Phosphate  (cytosol)
   Genes: WP_060470487.1 or WP_060470756.1

3. Inorganic triphosphatase, EC 3.6.1.25
   H2O + Inorganic triphosphate → H+ + Phosphate + Diphosphate  (cytosol)

4. Phosphoenolpyruvate carboxylase, EC 4.1.1.31
   CO2 + H2O + Phosphoenolpyruvate → H+ + Oxaloacetate + Phosphate  (cytosol)
   Genes: ppc [WP_016251947_1]